Pathway: Biosynthesis of amino acids - Sporomusa intestinalis JCM 13218
KEGG pathway sspr01230
Organism: Sporomusa intestinalis JCM 13218
Projected from a reference pathway through KEGG orthologs, so not all of it need apply to this organism.
Only part of this genome's gene assignments is listed here.
Class: Pathway map

This map presents a modular architecture of the biosynthesis pathways of twenty amino acids, which may be viewed as consisting of the core part and its extensions. The core part is the KEGG module for conversion of three-carbon compounds from glyceraldehyde-3P to pyruvate, together with the pathways around serine and glycine. This KEGG module is the most conserved one in the KEGG MODULE database and is found in almost all the completely sequenced genomes. The extensions are the pathways containing the reaction modules RM001, RM033, RM032, and RM002 for biosynthesis of branched-chain amino acids (left) and basic amino acids (bottom), and the pathways for biosynthesis of histidine and aromatic amino acids (top right). It is interesting to note that the so-called essential amino acids that cannot be synthesized in human and other organisms generally appear in these extensions. Furthermore, the bottom extension of basic amino acids appears to be most divergent containing multiple pathways for lysine biosynthesis and multiple gene sets for arginine biosynthesis.

Reactions:
2-Dehydro-3-deoxy-D-arabino-heptonate 7-phosphate => 3-Dehydroquinate. 2-Dehydro-3-deoxy-D-arabino-heptonate 7-phosphate <=> 3-Dehydroquinate + Orthophosphate (R03083, EC 4.2.3.4). Catalysed by 3-dehydroquinate synthase: aroB (JCM13218_20810).
L-Threonine => 2-Oxobutanoate. L-Threonine <=> 2-Oxobutanoate + Ammonia (R00996, EC 4.3.1.19). Catalysed by threonine dehydratase: ilvA_2 (JCM13218_30830).
L-Methionine => S-Adenosyl-L-methionine. Orthophosphate + Diphosphate + S-Adenosyl-L-methionine <=> ATP + L-Methionine + H2O (R00177, EC 2.5.1.6). Catalysed by S-adenosylmethionine synthetase: metK_1 (JCM13218_11570), metK_2 (JCM13218_24230).
L-Serine => Pyruvate. L-Serine <=> Pyruvate + Ammonia (R00220, EC 4.3.1.19). Catalysed by threonine dehydratase: ilvA_2.
